1261057.4 (emmamglass/bacterialvaginosis_interactions): Glyoxylate and dicarboxylate metabolism
Organism: Gardnerella vaginalis JCP7275
3 reactions and 4 genes.
The model file names no subsystems; reactions are grouped by the subsystem or pathway that their identifiers have in BiGG, VMH, KEGG or MetaCyc, so a group may be only a fragment of its pathway.
The model names genes by KEGG entries, such as gvh:HMPREF9231_0868. These are probably homologs, not this organism's own genes.

1. 1,2-Ethanediol:Nad+ Oxidoreductase (rxn01305_c), EC 1.1.1.77
   1,2-Ethanediol + NAD ⇌ Glycolaldehyde + NADH + H+  (cytosol)
   Genes: gvh:HMPREF9231_0868

2. Phosphoglycolate Phosphatase, Glyoxysomal (rxn35247_c), EC 3.1.3.18
   2-Phosphoglycolate + H2O → Phosphate + Glycolate  (cytosol)
   Genes: cgy:CGLY_10085 or gvg:HMPREF0421_20820

3. Formyltetrahydrofolate Hydrolase (rxn32194_c), EC 3.5.1.10
   H2O + 10-Formyltetrahydrofolate ⇌ Formate + H+ + Tetrahydrofolate  (cytosol)
   Genes: hae:halTADL_3051

Genes: gvh:HMPREF9231_0868, cgy:CGLY_10085, gvg:HMPREF0421_20820, hae:halTADL_3051